One subsystem of 1124 (emmaatlls/git_repository_emma), a genome-scale metabolic model of an organism or community that the file does not name: 4 reactions and 3 genes.
The model file names no subsystems; reactions are grouped by the subsystem or pathway that their identifiers have in BiGG, VMH, KEGG or MetaCyc, so a group may be only a fragment of its pathway.

1. 4 acetamidobutyrate deacetylase, EC 3.5.1.63
   4 Acetamidobutanoate + H2O => 4-Aminobutanoate + Acetate  (cytosol)

2. Amidase, EC 3.5.1.4
   Acetamide + H2O => Acetate + Ammonium  (cytosol)
   Genes: NDLJNA_02595

3. D amino acid oxidase, EC 1.4.3.19, 1.4.3.3
   D-Alanine + H2O + O2 => Hydrogen peroxide + Ammonium + Pyruvate  (cytosol)
   Genes: NDLJNA_01405

4. G glutamyltransferase, EC 2.3.2.2
   L-Alanine + Reduced glutathione => Cys Gly + 5 L Glutamyl L alanine  (cytosol)
   Genes: NDLJNA_03892

Subsystem: Other Amino Acid Metabolism